# Inositol phosphate metabolism - Mycobacterium tuberculosis EAI5
KEGG pathway mtx00562
Organism: Mycobacterium tuberculosis EAI5 (Prokaryotes > Bacteria > Actinomycetota > Mycobacterium)
Genes are placed on KEGG's reference pathway by orthology. The organism may not use every step.
Class: Metabolism > Carbohydrate metabolism

Reactions
  1D-myo-Inositol 3-phosphate => myo-Inositol. 1D-myo-Inositol 3-phosphate + H2O <=> myo-Inositol + Orthophosphate (R01187, EC 3.1.3.25). Catalysed by myo-inositol-1(or 4)-monophosphatase: M943_13965, M943_08360.
  1-Phosphatidyl-D-myo-inositol => Inositol 1-phosphate. 1-Phosphatidyl-D-myo-inositol + H2O <=> Inositol 1-phosphate + 1,2-Diacyl-sn-glycerol (R03332, EC 3.1.4.3). Catalysed by phospholipase C: M943_09165, M943_12140, M943_12145, M943_12150.
  Inositol 1-phosphate => myo-Inositol. Inositol 1-phosphate + H2O <=> myo-Inositol + Orthophosphate (R01185, EC 3.1.3.25). Catalysed by myo-inositol-1(or 4)-monophosphatase: M943_13965, M943_08360.
  3-Oxopropanoate => Acetyl-CoA. 3-Oxopropanoate + CoA + NAD+ <=> Acetyl-CoA + CO2 + NADH + H+ (R00705, EC 1.2.1.18, 1.2.1.27). Catalysed by malonate-semialdehyde dehydrogenase (acetylating) / methylmalonate-semialdehyde dehydrogenase: M943_03935.
  3-Oxopropanoate => Acetyl-CoA. 3-Oxopropanoate + CoA + NADP+ <=> Acetyl-CoA + CO2 + NADPH + H+ (R00706, EC 1.2.1.18). Catalysed by malonate-semialdehyde dehydrogenase (acetylating) / methylmalonate-semialdehyde dehydrogenase: M943_03935.
  Glycerone phosphate => D-Glyceraldehyde 3-phosphate. D-Glyceraldehyde 3-phosphate <=> Glycerone phosphate (R01015, EC 5.3.1.1). Catalysed by triosephosphate isomerase (TIM): M943_07520.
  myo-Inositol 4-phosphate => myo-Inositol. myo-Inositol 4-phosphate + H2O <=> myo-Inositol + Orthophosphate (R01186, EC 3.1.3.25). Catalysed by myo-inositol-1(or 4)-monophosphatase: M943_13965, M943_08360.
  D-Glucose 6-phosphate <=> 1D-myo-Inositol 3-phosphate (R07324, EC 5.5.1.4). Catalysed by myo-inositol-1-phosphate synthase: M943_00265.

Other genes on the map
  M943_17100: acid phosphatase [K21302; EC 3.1.3.64]
